Phosphatidylethanolamine Biosynthesis PE(22:5(4Z,7Z,10Z,13Z,16Z)/22:5(7Z,10Z,13Z,16Z,19Z)) (SMP0071706, PW072722)

Organism: Mus musculus
Category: Metabolite Pathway / Metabolic
Propagated by homology from PW016648

Description
Phosphatidylethanolamines (PE) are a class of phospholipids that incorporate a phosphoric acid headgroup into a diacylglycerol backbone. They are the second most abundant phospholipid in eukaryotic cell membranes, and contrary to phosphatidylcholine, it is concentrated with phosphatidylserine in the cell membrane's inner leaflet. In the visualization, all enzymes that are dark green in colour are membrane-localized. The first pathway synthesizes phosphatidylethanolamine from ethanolamine via the Kennedy pathway. First, the cytosol-localized enzyme choline/ethanolamine kinase catalyzes the conversion of choline into phosphocholine. Second, choline-phosphate cytidylyltransferase, localized to the endoplasmic reticulum membrane, catalyzes the conversion of phosphocholine to CDP-choline. Last, choline/ethanolaminephosphotransferase catalyzes phosphatidylcholine biosynthesis from CDP-choline. It requires either magnesium or manganese ions as cofactors. Phosphatidylethanolamine is also synthesized from phosphatidylserine at the mitochondrial inner membrane by phosphatidylserine decarboxylase. Phosphatidylserine, itself, is synthesized using a base-exchange reaction with phosphatidylcholine. This reaction is catalyzed by phosphatidylserine synthase which is located in the endoplasmic reticulum membrane.

Steps
1. L-Serine + PC(22:5(4Z,7Z,10Z,13Z,16Z)/22:5(7Z,10Z,13Z,16Z,19Z)) => Choline + PS(22:5(4Z,7Z,10Z,13Z,16Z)/22:5(7Z,10Z,13Z,16Z,19Z)); enzyme: Phosphatidylserine synthase 1 (Ptdss1); EC 2.7.8.-
2. Transport: PS(22:5(4Z,7Z,10Z,13Z,16Z)/22:5(7Z,10Z,13Z,16Z,19Z)) [Endoplasmic Reticulum Membrane] => PS(22:5(4Z,7Z,10Z,13Z,16Z)/22:5(7Z,10Z,13Z,16Z,19Z)) [Mitochondrial Inner Membrane]
3. PS(22:5(4Z,7Z,10Z,13Z,16Z)/22:5(7Z,10Z,13Z,16Z,19Z)) => PE(22:5(4Z,7Z,10Z,13Z,16Z)/22:5(7Z,10Z,13Z,16Z,19Z)) + Carbon dioxide; enzyme: Phosphatidylserine decarboxylase proenzyme, mitochondrial (Pisd)
4. Transport: PE(22:5(4Z,7Z,10Z,13Z,16Z)/22:5(7Z,10Z,13Z,16Z,19Z)) [Endoplasmic Reticulum Membrane] => PE(22:5(4Z,7Z,10Z,13Z,16Z)/22:5(7Z,10Z,13Z,16Z,19Z)) [Mitochondrial Inner Membrane]
5. Ethanolamine + Adenosine triphosphate => Adenosine diphosphate + Hydrogen Ion + O-Phosphoethanolamine; enzyme: Choline kinase alpha (Chka); EC 2.7.1.82
6. Cytidine triphosphate + O-Phosphoethanolamine => CDP-Ethanolamine + Pyrophosphate; enzyme: Ethanolamine-phosphate cytidylyltransferase (Pcyt2); EC 2.7.7.14
7. CDP-Ethanolamine + DG(22:5(4Z,7Z,10Z,13Z,16Z)/22:5(7Z,10Z,13Z,16Z,19Z)/0:0) => Cytidine monophosphate + PE(22:5(4Z,7Z,10Z,13Z,16Z)/22:5(7Z,10Z,13Z,16Z,19Z)); enzyme: Choline/ethanolaminephosphotransferase 1 (Cept1)

Linked pathways
Phosphatidylcholine Biosynthesis via PC(22:5(4Z,7Z,10Z,13Z,16Z)/22:5(7Z,10Z,13Z,16Z,19Z))

Proteins
Phosphatidylserine synthase 1 (Ptdss1, Q99LH2); Ethanolamine-phosphate cytidylyltransferase (Pcyt2, Q922E4); Choline kinase alpha (Chka, O54804); Choline/ethanolaminephosphotransferase 1 (Cept1, Q8BGS7); Phosphatidylserine decarboxylase proenzyme, mitochondrial (Pisd, Q8BSF4)

Metabolites
Adenosine diphosphate; Adenosine triphosphate; CDP-Ethanolamine; Carbon dioxide; Choline; Cytidine monophosphate; Cytidine triphosphate; DG(22:5(4Z,7Z,10Z,13Z,16Z)/22:5(7Z,10Z,13Z,16Z,19Z)/0:0); Ethanolamine; Hydrogen Ion; L-Serine; O-Phosphoethanolamine; PC(22:5(4Z,7Z,10Z,13Z,16Z)/22:5(7Z,10Z,13Z,16Z,19Z)); PE(22:5(4Z,7Z,10Z,13Z,16Z)/22:5(7Z,10Z,13Z,16Z,19Z)); PS(22:5(4Z,7Z,10Z,13Z,16Z)/22:5(7Z,10Z,13Z,16Z,19Z)); Pyrophosphate

References
PMID 19468303, PMID 15489334, PMID 15161093, PMID 21183079, PMID 10432300, PMID 16141072, PMID 6862014